Carbon metabolism - Mycobacterium lentiflavum
KEGG pathway mlw01200
Organism: Mycobacterium lentiflavum (Prokaryotes > Bacteria > Actinomycetota > Mycobacterium)
The steps and any description are KEGG's general ones. This genome's genes are matched to them by orthology.
Class: Pathway map

Carbon metabolism is the most basic aspect of life. This map presents an overall view of central carbon metabolism, where the number of carbons is shown for each compound denoted by a circle, excluding a cofactor (CoA, CoM, THF, or THMPT) that is replaced by an asterisk. The map contains carbon utilization pathways of glycolysis (map00010), pentose phosphate pathway (map00030), and citrate cycle (map00020), and six known carbon fixation pathways (map00710 and map00720) as well as some pathways of methane metabolism (map00680). The six carbon fixation pathways are: (1) reductive pentose phosphate cycle (Calvin cycle) in plants and cyanobacteria that perform oxygenic photosynthesis, (2) reductive citrate cycle in photosynthetic green sulfur bacteria and some chemolithoautotrophs, (3) 3-hydroxypropionate bi-cycle in photosynthetic green nonsulfur bacteria, two variants of 4-hydroxybutyrate pathways in Crenarchaeota called (4) hydroxypropionate-hydroxybutyrate cycle and (5) dicarboxylate-hydroxybutyrate cycle, and (6) reductive acetyl-CoA pathway in methanogenic bacteria.

[Pentose phosphate pathway (Pentose phosphate cycle) (module M00004, complete in this genome)]
1) beta-D-Glucose 6-phosphate => D-Glucono-1,5-lactone 6-phosphate. beta-D-Glucose 6-phosphate + NADP+ <=> D-Glucono-1,5-lactone 6-phosphate + NADPH + H+ (R02736, EC 1.1.1.363, 1.1.1.49). Catalysed by glucose-6-phosphate 1-dehydrogenase: zwf (MJO58_11285), zwf (MJO58_14805), MJO58_21340. Alternatively: beta-D-Glucose 6-phosphate + NAD+ <=> D-Glucono-1,5-lactone 6-phosphate + NADH + H+ (R10907, EC 1.1.1.363). Catalysed by glucose-6-phosphate 1-dehydrogenase: zwf, MJO58_21340.
2) D-Glucono-1,5-lactone 6-phosphate => 6-Phospho-D-gluconate. D-Glucono-1,5-lactone 6-phosphate + H2O <=> 6-Phospho-D-gluconate (R02035, EC 3.1.1.31). Catalysed by 6-phosphogluconolactonase: pgl (MJO58_11275).
3) 6-Phospho-D-gluconate => D-Ribulose 5-phosphate. 6-Phospho-D-gluconate + NADP+ <=> D-Ribulose 5-phosphate + CO2 + NADPH + H+ (R01528, EC 1.1.1.44). Catalysed by 6-phosphogluconate dehydrogenase: gndA (MJO58_13795), gnd (MJO58_21335). Alternatively: 6-Phospho-D-gluconate + NAD+ <=> D-Ribulose 5-phosphate + CO2 + NADH + H+ (R10221, EC 1.1.1.343). Catalysed by 6-phosphogluconate dehydrogenase: gndA, gnd.
4) D-Ribulose 5-phosphate <=> D-Xylulose 5-phosphate (R01529, EC 5.1.3.1). Catalysed by ribulose-phosphate 3-epimerase: rpe (MJO58_11125).
5) From the product of step 3: D-Ribulose 5-phosphate <=> D-Ribose 5-phosphate. D-Ribose 5-phosphate <=> D-Ribulose 5-phosphate (R01056, EC 5.3.1.6). Catalysed by ribose 5-phosphate isomerase B: MJO58_19115.
6) D-Ribose 5-phosphate + D-Xylulose 5-phosphate <=> Sedoheptulose 7-phosphate + D-Glyceraldehyde 3-phosphate. Sedoheptulose 7-phosphate + D-Glyceraldehyde 3-phosphate <=> D-Ribose 5-phosphate + D-Xylulose 5-phosphate (R01641, EC 2.2.1.1). Catalysed by transketolase: tkt (MJO58_11295).
7) Sedoheptulose 7-phosphate + D-Glyceraldehyde 3-phosphate <=> D-Erythrose 4-phosphate + D-Fructose 6-phosphate (R08575, EC 2.2.1.2). Catalysed by transaldolase: tal (MJO58_11290).
8) D-Erythrose 4-phosphate + D-Xylulose 5-phosphate <=> D-Fructose 6-phosphate + D-Glyceraldehyde 3-phosphate. D-Fructose 6-phosphate + D-Glyceraldehyde 3-phosphate <=> D-Erythrose 4-phosphate + D-Xylulose 5-phosphate (R01067, EC 2.2.1.1). Catalysed by transketolase: tkt.
9) D-Fructose 6-phosphate <=> alpha-D-Glucose 6-phosphate. alpha-D-Glucose 6-phosphate <=> D-Fructose 6-phosphate (R13199, EC 5.3.1.9). Catalysed by glucose-6-phosphate isomerase: pgi (MJO58_22835).
10) alpha-D-Glucose 6-phosphate <=> beta-D-Glucose 6-phosphate (R02739, EC 5.3.1.9). Catalysed by glucose-6-phosphate isomerase: pgi.

[Glycolysis (Embden-Meyerhof pathway), glucose => pyruvate (module M00001, complete in this genome)]
1) alpha-D-Glucose => alpha-D-Glucose 6-phosphate. ATP + alpha-D-Glucose <=> ADP + alpha-D-Glucose 6-phosphate (R01786, EC 2.7.1.2). Catalysed by glucokinase: MJO58_04530. Alternatively: Polyphosphate + alpha-D-Glucose <=> Polyphosphate + alpha-D-Glucose 6-phosphate (R02189, EC 2.7.1.63). Catalysed by polyphosphate glucokinase: MJO58_09910.
2) alpha-D-Glucose 6-phosphate <=> D-Fructose 6-phosphate. Reaction R13199 (pgi), as in step 9 of module M00004.
3) D-Fructose 6-phosphate => D-Fructose 1,6-bisphosphate. ATP + D-Fructose 6-phosphate <=> ADP + D-Fructose 1,6-bisphosphate (R00756, EC 2.7.1.11). Catalysed by 6-phosphofructokinase 2: MJO58_15495; ATP-dependent phosphofructokinase / diphosphate-dependent phosphofructokinase: MJO58_08490.
4) D-Fructose 1,6-bisphosphate <=> Glycerone phosphate + D-Glyceraldehyde 3-phosphate (R01068, EC 4.1.2.13). Catalysed by fructose-bisphosphate aldolase, class I: MJO58_00810; fructose-bisphosphate aldolase, class II: fbaA (MJO58_03110).
5) Glycerone phosphate <=> D-Glyceraldehyde 3-phosphate. D-Glyceraldehyde 3-phosphate <=> Glycerone phosphate (R01015, EC 5.3.1.1). Catalysed by triosephosphate isomerase (TIM): tpiA (MJO58_11245).
6) D-Glyceraldehyde 3-phosphate <=> 3-Phospho-D-glyceroyl phosphate. D-Glyceraldehyde 3-phosphate + Orthophosphate + NAD+ <=> 3-Phospho-D-glyceroyl phosphate + NADH + H+ (R01061, EC 1.2.1.12). Catalysed by glyceraldehyde 3-phosphate dehydrogenase (phosphorylating): gap (MJO58_11235).
7) 3-Phospho-D-glyceroyl phosphate <=> 3-Phospho-D-glycerate. ATP + 3-Phospho-D-glycerate <=> ADP + 3-Phospho-D-glyceroyl phosphate (R01512, EC 2.7.2.3). Catalysed by phosphoglycerate kinase: MJO58_11240.
8) 3-Phospho-D-glycerate <=> 2-Phospho-D-glycerate. 2-Phospho-D-glycerate <=> 3-Phospho-D-glycerate (R01518, EC 5.4.2.11). Catalysed by 2,3-bisphosphoglycerate-dependent phosphoglycerate mutase: MJO58_03805.
9) 2-Phospho-D-glycerate <=> Phosphoenolpyruvate. 2-Phospho-D-glycerate <=> Phosphoenolpyruvate + H2O (R00658, EC 4.2.1.11). Catalysed by enolase 1/2/3: eno (MJO58_21770).
10) Phosphoenolpyruvate => Pyruvate. ATP + Pyruvate <=> ADP + Phosphoenolpyruvate (R00200, EC 2.7.1.40). Catalysed by pyruvate kinase: pyk (MJO58_12070).

[Citrate cycle (TCA cycle, Krebs cycle) (module M00009, complete in this genome)]
1) Acetyl-CoA + Oxaloacetate <=> Citrate. Citrate + CoA <=> Acetyl-CoA + H2O + Oxaloacetate (R00351, EC 2.3.3.1, 2.3.3.5). Catalysed by citrate synthase: MJO58_21270, MJO58_23155, MJO58_23165.
2) Citrate => Isocitrate. Citrate <=> cis-Aconitate + H2O (R01325, EC 4.2.1.3). Catalysed by aconitate hydratase: MJO58_11420. Then: Isocitrate <=> cis-Aconitate + H2O (R01900, EC 4.2.1.3). Catalysed by aconitate hydratase: MJO58_11420. Alternatively: Citrate <=> Isocitrate (R01324, EC 4.2.1.3). Catalysed by aconitate hydratase: MJO58_11420.
3) Isocitrate => 2-Oxoglutarate. Isocitrate + NADP+ <=> Oxalosuccinate + NADPH + H+ (R01899, EC 1.1.1.42). Catalysed by isocitrate dehydrogenase: MJO58_05735, MJO58_05740. Then: Oxalosuccinate <=> 2-Oxoglutarate + CO2 (R00268, EC 1.1.1.42). Catalysed by isocitrate dehydrogenase: MJO58_05735, MJO58_05740. Alternatively: Isocitrate + NADP+ <=> 2-Oxoglutarate + CO2 + NADPH + H+ (R00267, EC 1.1.1.42). Catalysed by isocitrate dehydrogenase: MJO58_05735, MJO58_05740.
4) 2-Oxoglutarate + Enzyme N6-(lipoyl)lysine => [Dihydrolipoyllysine-residue succinyltransferase] S-succinyldihydrolipoyllysine. 2-Oxoglutarate + Thiamin diphosphate <=> 3-Carboxy-1-hydroxypropyl-ThPP + CO2 (R00621, EC 1.2.4.2). Catalysed by multifunctional 2-oxoglutarate metabolism enzyme: MJO58_20650. Then: 3-Carboxy-1-hydroxypropyl-ThPP + Enzyme N6-(lipoyl)lysine <=> [Dihydrolipoyllysine-residue succinyltransferase] S-succinyldihydrolipoyllysine + Thiamin diphosphate (R03316, EC 1.2.4.2). Catalysed by multifunctional 2-oxoglutarate metabolism enzyme: MJO58_20650. Alternatively: 2-Oxoglutarate + Enzyme N6-(lipoyl)lysine <=> [Dihydrolipoyllysine-residue succinyltransferase] S-succinyldihydrolipoyllysine + CO2 (R01700, EC 1.2.4.2). Catalysed by multifunctional 2-oxoglutarate metabolism enzyme: MJO58_20650.
5) [Dihydrolipoyllysine-residue succinyltransferase] S-succinyldihydrolipoyllysine => Succinyl-CoA + Enzyme N6-(dihydrolipoyl)lysine. Succinyl-CoA + Enzyme N6-(dihydrolipoyl)lysine <=> CoA + [Dihydrolipoyllysine-residue succinyltransferase] S-succinyldihydrolipoyllysine (R02570, EC 2.3.1.61). Catalysed by multifunctional 2-oxoglutarate metabolism enzyme: MJO58_20650.
6) Enzyme N6-(dihydrolipoyl)lysine => Enzyme N6-(lipoyl)lysine. Enzyme N6-(dihydrolipoyl)lysine + NAD+ <=> Enzyme N6-(lipoyl)lysine + NADH + H+ (R07618, EC 1.8.1.4). Catalysed by dihydrolipoyl dehydrogenase: lpdA (MJO58_03680).
  Alternative to steps 4-5: 2-Oxoglutarate <=> Succinyl-CoA. 2 Reduced ferredoxin + Succinyl-CoA + CO2 + 2 H+ <=> 2 Oxidized ferredoxin + 2-Oxoglutarate + CoA (R01197, EC 1.2.7.11, 1.2.7.3). Catalysed by 2-oxoglutarate/2-oxoacid ferredoxin oxidoreductase subunit alpha: MJO58_19060; 2-oxoglutarate/2-oxoacid ferredoxin oxidoreductase subunit beta: MJO58_19055.
7) Succinyl-CoA <=> Succinate. ATP + Succinate + CoA <=> ADP + Orthophosphate + Succinyl-CoA (R00405, EC 6.2.1.5). Catalysed by succinyl-CoA synthetase alpha subunit: sucD (MJO58_22805); succinyl-CoA synthetase beta subunit: sucC (MJO58_22810).
8) Succinate <=> Fumarate. Quinone + Succinate <=> Hydroquinone + Fumarate (R02164, EC 1.3.5.1). Catalysed by succinate dehydrogenase flavoprotein subunit: MJO58_02380, sdhA (MJO58_05830); succinate dehydrogenase iron-sulfur subunit: MJO58_02375, MJO58_05825; succinate dehydrogenase cytochrome b subunit: sdhC (MJO58_05840); succinate dehydrogenase membrane anchor subunit: MJO58_05835.
9) Fumarate <=> (S)-Malate. (S)-Malate <=> Fumarate + H2O (R01082, EC 4.2.1.2). Catalysed by fumarate hydratase, class II: MJO58_21465.
10) (S)-Malate => Oxaloacetate. (S)-Malate + NAD+ <=> Oxaloacetate + NADH + H+ (R00342, EC 1.1.1.37). Catalysed by malate dehydrogenase: MJO58_20675. Alternatively: (S)-Malate + Quinone <=> Oxaloacetate + Hydroquinone (R00361, EC 1.1.5.4). Catalysed by malate dehydrogenase (quinone): mqo (MJO58_09315).

[Methylcitrate cycle (module M00982, complete in this genome)]
1) Oxaloacetate + Propanoyl-CoA <=> 2-Methylcitrate. 2-Methylcitrate + CoA <=> Propanoyl-CoA + Oxaloacetate + H2O (R00931, EC 2.3.3.5). Catalysed by 2-methylcitrate synthase: MJO58_21270.
2) 2-Methylcitrate => 2-Methyl-trans-aconitate. Reaction R11263. No gene is listed for this step.
3) 2-Methyl-trans-aconitate => (Z)-But-2-ene-1,2,3-tricarboxylate. Reaction R11264. No gene is listed for this step.
  Alternative to steps 2-3: 2-Methylcitrate => (Z)-But-2-ene-1,2,3-tricarboxylate. 2-Methylcitrate <=> (Z)-But-2-ene-1,2,3-tricarboxylate + H2O (R04424, EC 4.2.1.79). Catalysed by 2-methylcitrate dehydratase: MJO58_01175, MJO58_21280.
4) (Z)-But-2-ene-1,2,3-tricarboxylate <=> (2S,3R)-3-Hydroxybutane-1,2,3-tricarboxylate. (2S,3R)-3-Hydroxybutane-1,2,3-tricarboxylate <=> (Z)-But-2-ene-1,2,3-tricarboxylate + H2O (R04425, EC 4.2.1.99). Catalysed by aconitate hydratase A / 2-methylisocitrate dehydratase: MJO58_11420.
5) (2S,3R)-3-Hydroxybutane-1,2,3-tricarboxylate <=> Succinate. (2S,3R)-3-Hydroxybutane-1,2,3-tricarboxylate <=> Pyruvate + Succinate (R00409, EC 4.1.3.30). Catalysed by isocitrate/methylisocitrate lyase: aceA (MJO58_03705), aceA (MJO58_14275); methylisocitrate lyase: prpB (MJO58_21275).
6) Succinate <=> Fumarate. Reaction R02164 (MJO58_02380, sdhA, MJO58_02375, MJO58_05825, sdhC, MJO58_05835), as in step 8 of module M00009.
7) Fumarate <=> (S)-Malate. Reaction R01082 (MJO58_21465), as in step 9 of module M00009.
8) (S)-Malate => Oxaloacetate. Reaction R00342 (MJO58_20675), as in step 10 of module M00009. Alternatively: Reaction R00361 (mqo), as in step 10 of module M00009.

[Glyoxylate cycle (module M00012, complete in this genome)]
1) Acetyl-CoA + Oxaloacetate <=> Citrate. Reaction R00351 (MJO58_21270, MJO58_23155, MJO58_23165), as in step 1 of module M00009.
2) Citrate => cis-Aconitate. Reaction R01325 (MJO58_11420), as in step 2 of module M00009.
3) cis-Aconitate => Isocitrate. Reaction R01900 (MJO58_11420), as in step 2 of module M00009.
4) Isocitrate => Glyoxylate. Isocitrate <=> Succinate + Glyoxylate (R00479, EC 4.1.3.1). Catalysed by isocitrate/methylisocitrate lyase: aceA.
5) Acetyl-CoA + Glyoxylate <=> (S)-Malate. (S)-Malate + CoA <=> Acetyl-CoA + H2O + Glyoxylate (R00472, EC 2.3.3.9). Catalysed by malate synthase: MJO58_13775.
6) (S)-Malate <=> Oxaloacetate. Reaction R00342 (MJO58_20675), as in step 10 of module M00009.

[Glycine cleavage system (module M00621, complete in this genome)]
1) Glycine + Lipoylprotein <=> [Protein]-S8-aminomethyldihydrolipoyllysine + CO2 (R03425, EC 1.4.4.2). Catalysed by glycine cleavage system P protein (glycine dehydrogenase): gcvP (MJO58_13755).
2) [Protein]-S8-aminomethyldihydrolipoyllysine + Tetrahydrofolate <=> Dihydrolipoylprotein + 5,10-Methylenetetrahydrofolate + Ammonia (R04125, EC 2.1.2.10). Catalysed by glycine cleavage system T protein (aminomethyltransferase): gcvT (MJO58_16525).
3) Dihydrolipoylprotein => Lipoylprotein. Dihydrolipoylprotein + NAD+ <=> Lipoylprotein + NADH + H+ (R03815, EC 1.8.1.4). Catalysed by dihydrolipoyl dehydrogenase: lpdA.
4) From the substrate of step 2: Glycine + Tetrahydrofolate => Ammonia + 5,10-Methylenetetrahydrofolate. Glycine + Tetrahydrofolate + NAD+ <=> 5,10-Methylenetetrahydrofolate + Ammonia + CO2 + NADH + H+ (R01221, EC 1.4.1.27). Catalysed by glycine cleavage system P protein (glycine dehydrogenase): gcvP; dihydrolipoyl dehydrogenase: lpdA; glycine cleavage system T protein (aminomethyltransferase): gcvT; glycine cleavage system H protein: gcvH (MJO58_13730).

[Serine biosynthesis, glycerate-3P => serine (module M00020, complete in this genome)]
1) 3-Phospho-D-glycerate => 3-Phosphonooxypyruvate. 3-Phospho-D-glycerate + NAD+ <=> 3-Phosphonooxypyruvate + NADH + H+ (R01513, EC 1.1.1.95). Catalysed by D-3-phosphoglycerate dehydrogenase / 2-oxoglutarate reductase: MJO58_04995, serA (MJO58_08545).
2) 3-Phosphonooxypyruvate => O-Phospho-L-serine. O-Phospho-L-serine + 2-Oxoglutarate <=> 3-Phosphonooxypyruvate + L-Glutamate (R04173, EC 2.6.1.52). Catalysed by phosphoserine aminotransferase: serC (MJO58_23185).
3) O-Phospho-L-serine => L-Serine. O-Phospho-L-serine + H2O <=> L-Serine + Orthophosphate (R00582, EC 3.1.3.3). Catalysed by phosphoserine phosphatase: serB (MJO58_08060).

[Propanoyl-CoA metabolism, propanoyl-CoA => succinyl-CoA (module M00741, complete in this genome)]
1) Propanoyl-CoA => (S)-Methylmalonyl-CoA. ATP + Propanoyl-CoA + HCO3- <=> ADP + Orthophosphate + (S)-Methylmalonyl-CoA (R01859, EC 6.4.1.3). Catalysed by acetyl-CoA/propionyl-CoA/long-chain acyl-CoA carboxylase, biotin carboxylase, biotin carboxyl carrier protein: MJO58_06065; acetyl-CoA/propionyl-CoA carboxylase carboxyl transferase subunit: MJO58_16840; propionyl-CoA/long-chain acyl-CoA carboxylase carboxyl transferase subunit: MJO58_06090; acyl-CoA carboxylase epsilon subunit: MJO58_06085.
2) (S)-Methylmalonyl-CoA => (R)-Methylmalonyl-CoA. (R)-Methylmalonyl-CoA <=> (S)-Methylmalonyl-CoA (R02765, EC 5.1.99.1). Catalysed by methylmalonyl-CoA/ethylmalonyl-CoA epimerase: mce (MJO58_20055).
3) (R)-Methylmalonyl-CoA <=> Succinyl-CoA (R00833, EC 5.4.99.2). Catalysed by methylmalonyl-CoA mutase: mutA (MJO58_11515), scpA (MJO58_11520); methylmalonyl-CoA mutase, N-terminal domain: MJO58_23970; methylmalonyl-CoA mutase, C-terminal domain: MJO58_23965.

[Cysteine biosynthesis, serine => cysteine (module M00021, complete in this genome)]
1) L-Serine => O-Acetyl-L-serine. L-Serine + Acetyl-CoA <=> O-Acetyl-L-serine + CoA (R00586, EC 2.3.1.30). Catalysed by serine O-acetyltransferase: cysE (MJO58_18330).
2) O-Acetyl-L-serine + Hydrogen sulfide => L-Cysteine. O-Acetyl-L-serine + Hydrogen sulfide <=> L-Cysteine + Acetate (R00897, EC 2.5.1.47). Catalysed by cysteine synthase: cysK (MJO58_18325).

[Phosphate acetyltransferase-acetate kinase pathway, acetyl-CoA => acetate (module M00579, complete in this genome)]
1) Acetyl-CoA <=> Acetyl phosphate. Acetyl-CoA + Orthophosphate <=> CoA + Acetyl phosphate (R00230, EC 2.3.1.8). Catalysed by phosphate acetyltransferase: pta (MJO58_03250).
2) Acetyl phosphate <=> Acetate. ATP + Acetate <=> ADP + Acetyl phosphate (R00315, EC 2.7.2.1). Catalysed by acetate kinase: MJO58_03255.

[Reductive citrate cycle (Arnon-Buchanan cycle) (module M00173, partly present)]
1) Acetyl-CoA <=> Pyruvate. 2 Reduced ferredoxin + Acetyl-CoA + CO2 + 2 H+ <=> 2 Oxidized ferredoxin + Pyruvate + CoA (R01196, EC 1.2.7.11). Catalysed by 2-oxoglutarate/2-oxoacid ferredoxin oxidoreductase subunit alpha: MJO58_19060; 2-oxoglutarate/2-oxoacid ferredoxin oxidoreductase subunit beta: MJO58_19055.
2) Pyruvate => Phosphoenolpyruvate. ATP + Pyruvate + H2O <=> AMP + Phosphoenolpyruvate + Orthophosphate (R00199, EC 2.7.9.2). Catalysed by pyruvate, water dikinase: ppsA (MJO58_15505). Alternatively: ATP + Pyruvate + Orthophosphate <=> AMP + Phosphoenolpyruvate + Diphosphate (R00206, EC 2.7.9.1). Catalysed by pyruvate, orthophosphate dikinase: MJO58_21305.
3) Phosphoenolpyruvate => Oxaloacetate. Orthophosphate + Oxaloacetate <=> H2O + Phosphoenolpyruvate + CO2 (R00345, EC 4.1.1.31). Catalysed by phosphoenolpyruvate carboxylase: ppc (MJO58_11255).
  Alternative to steps 2-3: Pyruvate => Oxaloacetate. ATP + Pyruvate + HCO3- <=> ADP + Orthophosphate + Oxaloacetate (R00344, EC 6.4.1.1). Catalysed by pyruvate carboxylase: MJO58_08735.
4) Oxaloacetate <=> (S)-Malate. Reaction R00342 (MJO58_20675), as in step 10 of module M00009.
5) (S)-Malate <=> Fumarate. Reaction R01082 (MJO58_21465), as in step 9 of module M00009.
6) Fumarate <=> Succinate. Reaction R02164 (MJO58_02380, sdhA, MJO58_02375, MJO58_05825, sdhC, MJO58_05835), as in step 8 of module M00009.
7) Succinate <=> Succinyl-CoA. Reaction R00405 (sucD, sucC), as in step 7 of module M00009.
8) Succinyl-CoA <=> 2-Oxoglutarate. Reaction R01197 (MJO58_19060, MJO58_19055), as in the alternative to steps 4-5 of module M00009.
9) 2-Oxoglutarate <=> Isocitrate. Reaction R00267 (MJO58_05735, MJO58_05740), as in step 3 of module M00009.
10) Isocitrate => cis-Aconitate. Reaction R01900 (MJO58_11420), as in step 2 of module M00009.
11) cis-Aconitate => Citrate. Reaction R01325 (MJO58_11420), as in step 2 of module M00009.
12) Citrate => (3S)-Citryl-CoA. Reaction R01322. No gene is listed for this step.
13) (3S)-Citryl-CoA => Oxaloacetate + Acetyl-CoA. Reaction R00354. No gene is listed for this step.

[Reductive pentose phosphate cycle (Calvin cycle) (module M00165, partly present)]
1) CO2 + D-Ribulose 1,5-bisphosphate => 3-Phospho-D-glycerate. Reaction R00024. No gene is listed for this step.
2) 3-Phospho-D-glycerate <=> 3-Phospho-D-glyceroyl phosphate. Reaction R01512 (MJO58_11240), as in step 7 of module M00001.
3) 3-Phospho-D-glyceroyl phosphate <=> D-Glyceraldehyde 3-phosphate. Reaction R01061 (gap), as in step 6 of module M00001.
4) D-Glyceraldehyde 3-phosphate <=> Glycerone phosphate. Reaction R01015 (tpiA), as in step 5 of module M00001.
5) D-Glyceraldehyde 3-phosphate + Glycerone phosphate <=> D-Fructose 1,6-bisphosphate. Reaction R01068 (MJO58_00810, fbaA), as in step 4 of module M00001.
6) D-Fructose 1,6-bisphosphate => D-Fructose 6-phosphate. D-Fructose 1,6-bisphosphate + H2O <=> D-Fructose 6-phosphate + Orthophosphate (R00762, EC 3.1.3.11). Catalysed by fructose-1,6-bisphosphatase II: glpX (MJO58_21460).
7) D-Fructose 6-phosphate + D-Glyceraldehyde 3-phosphate <=> D-Erythrose 4-phosphate + D-Xylulose 5-phosphate. Reaction R01067 (tkt), as in step 8 of module M00004.
8) D-Erythrose 4-phosphate + Glycerone phosphate => Sedoheptulose 1,7-bisphosphate. Sedoheptulose 1,7-bisphosphate <=> Glycerone phosphate + D-Erythrose 4-phosphate (R01829, EC 4.1.2.13). Catalysed by fructose-bisphosphate aldolase, class I: MJO58_00810; fructose-bisphosphate aldolase, class II: fbaA.
9) From the product of step 7: D-Erythrose 4-phosphate + D-Fructose 6-phosphate <=> Sedoheptulose 7-phosphate + D-Glyceraldehyde 3-phosphate. Reaction R08575 (tal), as in step 7 of module M00004.
10) From the product of step 8: Sedoheptulose 1,7-bisphosphate => Sedoheptulose 7-phosphate. Reaction R01845. No gene is listed for this step.
11) Sedoheptulose 7-phosphate + D-Glyceraldehyde 3-phosphate <=> D-Ribose 5-phosphate + D-Xylulose 5-phosphate. Reaction R01641 (tkt), as in step 6 of module M00004.
12) D-Ribose 5-phosphate <=> D-Ribulose 5-phosphate. Reaction R01056 (MJO58_19115), as in step 5 of module M00004.
13) From the product of step 11: D-Xylulose 5-phosphate <=> D-Ribulose 5-phosphate. Reaction R01529 (rpe), as in step 4 of module M00004.
14) D-Ribulose 5-phosphate => D-Ribulose 1,5-bisphosphate. Reaction R01523. No gene is listed for this step.

[Further reactions]
  Acetyl-CoA => Malonyl-CoA. ATP + Acetyl-CoA + HCO3- <=> ADP + Orthophosphate + Malonyl-CoA (R00742, EC 6.4.1.2). Catalysed by acetyl-CoA carboxylase biotin carboxyl carrier protein: MJO58_06560; acetyl-CoA/propionyl-CoA/long-chain acyl-CoA carboxylase, biotin carboxylase, biotin carboxyl carrier protein: MJO58_06065; acetyl-CoA/propionyl-CoA carboxylase carboxyl transferase subunit: MJO58_16840.
  3-Hydroxypropionyl-CoA => Propenoyl-CoA. 3-Hydroxypropionyl-CoA <=> Propenoyl-CoA + H2O (R03045, EC 4.2.1.17). Catalysed by 3-hydroxyacyl-CoA dehydrogenase / enoyl-CoA hydratase / 3-hydroxybutyryl-CoA epimerase: MJO58_23340.
  2-Methylfumaryl-CoA <=> 3-Methylfumaryl-CoA (R09283, EC 5.4.1.3). Catalysed by 2-methylfumaryl-CoA isomerase: MJO58_19890.
  Crotonoyl-CoA <=> (S)-3-Hydroxybutanoyl-CoA. (S)-3-Hydroxybutanoyl-CoA <=> Crotonoyl-CoA + H2O (R03026, EC 4.2.1.150, 4.2.1.17). Catalysed by short-chain-enoyl-CoA hydratase: MJO58_22225; 3-hydroxyacyl-CoA dehydrogenase / enoyl-CoA hydratase / 3-hydroxybutyryl-CoA epimerase: MJO58_23340.
  (S)-3-Hydroxybutanoyl-CoA <=> Acetoacetyl-CoA. (S)-3-Hydroxybutanoyl-CoA + NAD+ <=> Acetoacetyl-CoA + NADH + H+ (R01975, EC 1.1.1.35). Catalysed by 3-hydroxyacyl-CoA dehydrogenase / enoyl-CoA hydratase / 3-hydroxybutyryl-CoA epimerase: MJO58_23340.
  Acetoacetyl-CoA <=> Acetyl-CoA. 2 Acetyl-CoA <=> CoA + Acetoacetyl-CoA (R00238, EC 2.3.1.16, 2.3.1.9). Catalysed by acetyl-CoA C-acetyltransferase: MJO58_02355, MJO58_07855, MJO58_13130, MJO58_13890, MJO58_17595, MJO58_19895, MJO58_20050, MJO58_21575, MJO58_22800, MJO58_23065, MJO58_23345, MJO58_23905, MJO58_24840, MJO58_24955, MJO58_25015.
  (2S)-Ethylmalonyl-CoA <=> (2R)-Ethylmalonyl-CoA (R09979, EC 5.1.99.1). Catalysed by methylmalonyl-CoA/ethylmalonyl-CoA epimerase: mce.
  Hydrogen peroxide => Oxygen. 2 Hydrogen peroxide <=> Oxygen + 2 H2O (R00009, EC 1.11.1.6). Catalysed by catalase: MJO58_00885, MJO58_10375, MJO58_25965.
  Glycine => L-Serine. 5,10-Methylenetetrahydrofolate + Glycine + H2O <=> Tetrahydrofolate + L-Serine (R00945, EC 2.1.2.1). Catalysed by glycine hydroxymethyltransferase: MJO58_21495.
  (S)-Malate <=> Pyruvate. (S)-Malate + NAD+ <=> Pyruvate + CO2 + NADH + H+ (R00214, EC 1.1.1.38). Catalysed by malate dehydrogenase (oxaloacetate-decarboxylating): MJO58_18335, MJO58_20670.
  Acetate => Acetyl-CoA. ATP + Acetate + CoA <=> AMP + Diphosphate + Acetyl-CoA (R00235, EC 6.2.1.1). Catalysed by acetyl-CoA synthetase: acsA (MJO58_15265), acs (MJO58_25580).
  10-Formyltetrahydrofolate => 5,10-Methenyltetrahydrofolate. 5,10-Methenyltetrahydrofolate + H2O <=> 10-Formyltetrahydrofolate + H+ (R01655, EC 3.5.4.9). Catalysed by methylenetetrahydrofolate dehydrogenase (NADP+) / methenyltetrahydrofolate cyclohydrolase: MJO58_05685.
  5,10-Methenyltetrahydrofolate => 5,10-Methylenetetrahydrofolate. 5,10-Methylenetetrahydrofolate + NADP+ <=> 5,10-Methenyltetrahydrofolate + NADPH (R01220, EC 1.5.1.5). Catalysed by methylenetetrahydrofolate dehydrogenase (NADP+) / methenyltetrahydrofolate cyclohydrolase: MJO58_05685.
  Propanoyl-CoA => Propenoyl-CoA. Propanoyl-CoA + Oxygen <=> Propenoyl-CoA + Hydrogen peroxide (R12356, EC 1.3.3.6). Catalysed by acyl-CoA oxidase: MJO58_18195.
  3-Oxopropanoate => Acetyl-CoA. 3-Oxopropanoate + CoA + NAD+ <=> Acetyl-CoA + CO2 + NADH + H+ (R00705, EC 1.2.1.18, 1.2.1.27). Catalysed by malonate-semialdehyde dehydrogenase (acetylating) / methylmalonate-semialdehyde dehydrogenase: MJO58_05085.
  3-Oxopropanoate => Acetyl-CoA. 3-Oxopropanoate + CoA + NADP+ <=> Acetyl-CoA + CO2 + NADPH + H+ (R00706, EC 1.2.1.18). Catalysed by malonate-semialdehyde dehydrogenase (acetylating) / methylmalonate-semialdehyde dehydrogenase: MJO58_05085.
  D-Ribose 5-phosphate <=> 5-Phospho-alpha-D-ribose 1-diphosphate. ATP + D-Ribose 5-phosphate <=> AMP + 5-Phospho-alpha-D-ribose 1-diphosphate (R01049, EC 2.7.6.1). Catalysed by ribose-phosphate pyrophosphokinase: MJO58_21815.
  Pyruvate => Acetyl-CoA. Pyruvate + CoA + NAD+ <=> Acetyl-CoA + CO2 + NADH + H+ (R00209, EC 1.2.1.104). Catalysed by pyruvate dehydrogenase E1 component subunit alpha: pdhA (MJO58_15270); pyruvate dehydrogenase E1 component subunit beta: MJO58_15275; pyruvate dehydrogenase E1 component: aceE (MJO58_16805); dihydrolipoyl dehydrogenase: lpdA; pyruvate dehydrogenase E2 component (dihydrolipoyllysine-residue acetyltransferase): MJO58_15280, sucB (MJO58_16555).
  Butanoyl-CoA => Crotonoyl-CoA. Butanoyl-CoA + FAD <=> FADH2 + Crotonoyl-CoA (R01175, EC 1.3.3.6). Catalysed by acyl-CoA oxidase: MJO58_18195.
  (S)-3-Hydroxybutanoyl-CoA <=> Acetoacetyl-CoA. (S)-3-Hydroxybutanoyl-CoA + NADP+ <=> Acetoacetyl-CoA + NADPH + H+ (R01976, EC 1.1.1.157). Catalysed by 3-hydroxybutyryl-CoA dehydrogenase: MJO58_03710, MJO58_06450, MJO58_07745, MJO58_22385.
  2-Oxoglutarate => Succinyl-CoA. 2-Oxoglutarate + CoA + NAD+ <=> Succinyl-CoA + CO2 + NADH + H+ (R08549, EC 1.2.1.105). Catalysed by dihydrolipoyl dehydrogenase: lpdA; multifunctional 2-oxoglutarate metabolism enzyme: MJO58_20650.
  alpha-D-Glucose 6-phosphate <=> beta-D-Fructose 6-phosphate (R02740, EC 5.3.1.9). Catalysed by glucose-6-phosphate isomerase: pgi.
  L-Serine => Ammonia + Pyruvate. L-Serine <=> Pyruvate + Ammonia (R00220, EC 4.3.1.19). Catalysed by threonine dehydratase: ilvA (MJO58_11835).
  Formate => CO2. Formate + NAD+ <=> H+ + CO2 + NADH (R00519, EC 1.17.1.9). Catalysed by formate dehydrogenase major subunit: MJO58_00820; formate dehydrogenase iron-sulfur subunit: MJO58_00825.
  D-Gluconic acid => 6-Phospho-D-gluconate. ATP + D-Gluconic acid <=> ADP + 6-Phospho-D-gluconate (R01737, EC 2.7.1.12). Catalysed by gluconokinase: MJO58_15650.
  Formaldehyde => Formate. S-(Hydroxymethyl)glutathione + NAD+ <=> S-Formylglutathione + NADH + H+ (R06983, EC 1.1.1.284). Catalysed by S-(hydroxymethyl)glutathione dehydrogenase / alcohol dehydrogenase: MJO58_17600, MJO58_24505.

[Modules complete in this genome]
  Serine biosynthesis, glycerate-3P => serine (M00020)
  Cysteine biosynthesis, serine => cysteine (M00021)
  Citrate cycle, first carbon oxidation, oxaloacetate => 2-oxoglutarate (M00010)
  Citrate cycle, second carbon oxidation, 2-oxoglutarate => oxaloacetate (M00011)
  Glyoxylate cycle (M00012)
  Glycolysis, core module involving three-carbon compounds (M00002)
  Pentose phosphate pathway (Pentose phosphate cycle) (M00004)
  PRPP biosynthesis, ribose-5P => PRPP (M00005)
  Pentose phosphate pathway, oxidative phase, glucose-6P => ribulose-5P (M00006)
  Glycolysis (Embden-Meyerhof pathway), glucose => pyruvate (M00001)
  Pentose phosphate pathway, non-oxidative phase, fructose-6P => ribose-5P (M00007)
  Citrate cycle (TCA cycle, Krebs cycle) (M00009)
  Propanoyl-CoA metabolism, propanoyl-CoA => succinyl-CoA (M00741)
  Glycine cleavage system (M00621)
  Phosphate acetyltransferase-acetate kinase pathway, acetyl-CoA => acetate (M00579)
  CAM (Crassulacean acid metabolism), dark (M00168)
  Pyruvate oxidation, pyruvate => acetyl-CoA (M00307)
  Methylcitrate cycle (M00982)
